# Cardiolipin Biosynthesis CL(i-12:0/15:0/15:0/i-24:0) (SMP0679228)

Organism: Rattus norvegicus
Category: Metabolite Pathway / Metabolic
Propagated by homology from SMP0232320

## Summary
Cardiolipin (CL) is an important component of the inner mitochondrial membrane where it constitutes about 20% of the total lipid composition. It is essential for the optimal function of numerous enzymes that are involved in mitochondrial energy metabolism (Wikipedia). Cardiolipin biosynthesis occurs mainly in the mitochondria, but there also exists an alternative synthesis route for CDP-diacylglycerol that takes place in the endoplasmic reticulum. This second route may supplement this pathway. All membrane-localized enzymes are coloured dark green in the image. First, dihydroxyacetone phosphate (or glycerone phosphate) from glycolysis is used by the cytosolic enzyme glycerol-3-phosphate dehydrogenase [NAD(+)] to synthesize sn-glycerol 3-phosphate. Second, the mitochondrial outer membrane enzyme glycerol-3-phosphate acyltransferase esterifies an acyl-group to the sn-1 position of sn-glycerol 3-phosphate to form 1-acyl-sn-glycerol 3-phosphate (lysophosphatidic acid or LPA). Third, the enzyme 1-acyl-sn-glycerol-3-phosphate acyltransferase converts LPA into phosphatidic acid (PA or 1,2-diacyl-sn-glycerol 3-phosphate) by esterifying an acyl-group to the sn-2 position of the glycerol backbone. PA is then transferred to the inner mitochondrial membrane to continue cardiolipin synthesis. Fourth, magnesium-dependent phosphatidate cytidylyltransferase catalyzes the conversion of PA into CDP-diacylglycerol. Fifth, CDP-diacylglycerol--glycerol-3-phosphate 3-phosphatidyltransferase synthesizes phosphatidylglycerophosphate (PGP). Sixth, phosphatidylglycerophosphatase and protein-tyrosine phosphatase dephosphorylates PGP to form phosphatidylglycerol (PG). Last, cardiolipin synthase catalyzes the synthesis of cardiolipin by transferring a phosphatidyl group from a second CDP-diacylglycerol to PG. It requires a divalent metal cation cofactor.

## References
PMID 15057822, PMID 22673903, PMID 15489334, PMID 15632090